Histidine metabolism in Escherichia coli str. K-12 substr. MG1655
Subsystem of m9-EX_glyc_e:5.0-deletion_Ar1Context_Model (extrevaro/e-merlin), a genome-scale metabolic model of Escherichia coli str. K-12 substr. MG1655. It holds 10 reactions and 9 genes.
The model file names no subsystems; reactions are grouped by the subsystem or pathway that their identifiers have in BiGG, VMH, KEGG or MetaCyc, so a group may be only a fragment of its pathway.

reaction | equation | compartment | EC | gene rule | PMID
Phosphoribosylpyrophosphate synthetase | ATP C10H12N5O13P3 + Alpha-D-Ribose 5-phosphate ⇌ AMP C10H12N5O7P + H+ + 5-Phospho-alpha-D-ribose 1-diphosphate | cytosol | 2.7.6.1 | prs [b1207] | -
ATP phosphoribosyltransferase | ATP C10H12N5O13P3 + 5-Phospho-alpha-D-ribose 1-diphosphate → Diphosphate + 1-(5-Phosphoribosyl)-ATP | cytosol | 2.4.2.17 | hisG [b2019] | -
Phosphoribosyl-ATP pyrophosphatase | H2O + 1-(5-Phosphoribosyl)-ATP → H+ + Diphosphate + 1-(5-Phosphoribosyl)-AMP | cytosol | 3.6.1.31 | hisI [b2026] | -
Phosphoribosyl-AMP cyclohydrolase | H2O + 1-(5-Phosphoribosyl)-AMP → 1-(5-Phosphoribosyl)-5-[(5-phosphoribosylamino)methylideneamino]imidazole-4-carboxamide | cytosol | 3.5.4.19 | hisI [b2026] | -
1-(5-phosphoribosyl)-5-[(5-phosphoribosylamino)methylideneamino)imidazole-4-carboxamide isomerase | 1-(5-Phosphoribosyl)-5-[(5-phosphoribosylamino)methylideneamino]imidazole-4-carboxamide ⇌ 5-[(5-phospho-1-deoxyribulos-1-ylamino)methylideneamino]-1-(5-phosphoribosyl)imidazole-4-carboxamide | cytosol | 5.3.1.16 | hisA [b2024] | -
Imidazole-glycerol-3-phosphate synthase | L-Glutamine + 5-[(5-phospho-1-deoxyribulos-1-ylamino)methylideneamino]-1-(5-phosphoribosyl)imidazole-4-carboxamide → 5-Amino-1-(5-Phospho-D-ribosyl)imidazole-4-carboxamide + L-Glutamate + D-erythro-1-(Imidazol-4-yl)glycerol 3-phosphate + H+ | cytosol | 2.4.2.-, 4.1.3.-, 4.3.2. | hisH [b2023] and hisF [b2025] | -
Imidazoleglycerol-phosphate dehydratase | D-erythro-1-(Imidazol-4-yl)glycerol 3-phosphate → H2O + 3-(Imidazol-4-yl)-2-oxopropyl phosphate | cytosol | 4.2.1.19 | hisB [b2022] | -
Histidinol-phosphate transaminase | L-Glutamate + 3-(Imidazol-4-yl)-2-oxopropyl phosphate → 2-Oxoglutarate + L-Histidinol phosphate | cytosol | 2.6.1.9 | hisC [b2021] | -
Histidinol-phosphatase | H2O + L-Histidinol phosphate → L-Histidinol + Phosphate | cytosol | 3.1.3.15 | hisB [b2022] | -
Histidinol dehydrogenase | H2O + L-Histidinol + 2 NAD+ → 3 H+ + L-Histidine + 2 NADH | cytosol | 1.1.1.23 | hisD [b2020] | -